De Novo Triacylglycerol Biosynthesis TG(20:1(11Z)/20:0/20:4(5Z,8Z,11Z,14Z)) (PW137824)

Organism: Mus musculus
Category: Metabolic
Propagated by homology from PW023511

Description:
A triglyceride (TG, triacylglycerol, TAG, or triacylglyceride) is an ester derived from glycerol and three fatty acids. Triglycerides are the main constituents of body fat in humans and other animals, as well as vegetable fat. They are also present in the blood to enable the bidirectional transference of adipose fat and blood glucose from the liver, and are a major component of human skin oils. (Wikipedia) De novo biosynthesis of triglycerides is also known as the phosphatidic acid pathway, and it is mainly associated with the liver and adipose tissue. All membrane-localized enzymes are coloured dark green in the image. First, dihydroxyacetone phosphate (or glycerone phosphate) from glycolysis is used by the cytosolic enzyme glycerol-3-phosphate dehydrogenase [NAD(+)] to synthesize sn-glycerol 3-phosphate. Second, the mitochondrial outer membrane enzyme glycerol-3-phosphate acyltransferase esterifies an acyl-group to the sn-1 position of sn-glycerol 3-phosphate to form 1-acyl-sn-glycerol 3-phosphate (lysophosphatidic acid or LPA). The next three steps are localized to the endoplasmic reticulum membrane. The enzyme 1-acyl-sn-glycerol-3-phosphate acyltransferase converts LPA into phosphatidic acid (1,2-diacyl-sn-glycerol 3-phosphate) by esterifying an acyl-group to the sn-2 position of the glycerol backbone. Next, magnesium-dependent phosphatidate phosphatase catalyzes the conversion of phosphatidic acid into diacylglycerol. Last, the enzyme diacylglycerol O-acyltransferase synthesizes triacylglycerol from diacylglycerol and a fatty acyl-CoA.

Reactions among these elements:
1. Dihydroxyacetone phosphate + NADH => Glycerol 3-phosphate + NAD; catalysed by Glycerol-3-phosphate dehydrogenase [NAD(+)], cytoplasmic (Gpd1)
2. Gondoyl-CoA + Glycerol 3-phosphate => Coenzyme A + LysoPA(20:1(11Z)/0:0); catalysed by Glycerol-3-phosphate acyltransferase (Gpam)
3. LysoPA(20:1(11Z)/0:0) + Eicosanoyl-CoA => Coenzyme A + PA(20:1(11Z)/20:0); catalysed by 1-Acyl-sn-glycerol-3-phosphate acyltransferase
4. PA(20:1(11Z)/20:0) + Water => DG(20:1(11Z)/20:0/0:0) + Phosphate; catalysed by Phosphatidate phosphatase
5. DG(20:1(11Z)/20:0/0:0) + Arachidonyl-CoA => TG(20:1(11Z)/20:0/20:4(5Z,8Z,11Z,14Z)) + Coenzyme A; catalysed by Diacylglycerol O-acyltransferase

Proteins:
Glycerol-3-phosphate dehydrogenase [NAD(+)], cytoplasmic (Gpd1, P13707); Glycerol-3-phosphate dehydrogenase [NAD(+)], cytoplasmic (Gpd1, Q5DTS5); Glycerol-3-phosphate acyltransferase; 1-acyl-sn-glycerol-3-phosphate acyltransferase

Genes in the diagram:
Gpam, Agpat1, Lpin1, Dgat1

Metabolites:
Arachidonyl-CoA; Coenzyme A; DG(20:1(11Z)/20:0/0:0); Dihydroxyacetone phosphate; Eicosanoyl-CoA; Glycerol 3-phosphate; Gondoyl-CoA; Hydrogen Ion; LysoPA(20:1(11Z)/0:0); NAD; NADH; PA(20:1(11Z)/20:0); Phosphate; TG(20:1(11Z)/20:0/20:4(5Z,8Z,11Z,14Z)); Water